# Fructose and mannose metabolism - Bordetella pertussis Tohama I
KEGG pathway bpe00051
Organism: Bordetella pertussis Tohama I (Prokaryotes > Bacteria > Betaproteobacteria > Bordetella)
Genes are placed on KEGG's reference pathway by orthology. The organism may not use every step.
Class: Metabolism > Carbohydrate metabolism

Reactions
- D-Mannose 6-phosphate <=> D-Mannose 1-phosphate (R01818, EC 5.4.2.8). Catalysed by phosphomannomutase: pgm (BP1970); phosphomannomutase / phosphoglucomutase: pgm (BP1970), pgm (BP3141).
- D-Fructose 1,6-bisphosphate => D-Fructose 6-phosphate. D-Fructose 1,6-bisphosphate + H2O <=> D-Fructose 6-phosphate + Orthophosphate (R00762, EC 3.1.3.11). Catalysed by fructose-1,6-bisphosphatase I: fbp (BP0868).
- D-Fructose 1,6-bisphosphate <=> D-Glyceraldehyde 3-phosphate. D-Fructose 1,6-bisphosphate <=> Glycerone phosphate + D-Glyceraldehyde 3-phosphate (R01068, EC 4.1.2.13). Catalysed by fructose-bisphosphate aldolase, class II: fba (BP1519).
- D-Glyceraldehyde 3-phosphate <=> Glycerone phosphate (R01015, EC 5.3.1.1). Catalysed by triosephosphate isomerase (TIM): tpiA (BP0801).
- D-Fructose 1-phosphate <=> Glycerone phosphate + D-Glyceraldehyde (R02568, EC 4.1.2.13). Catalysed by fructose-bisphosphate aldolase, class II: fba.
- D-Mannose => D-Mannose 6-phosphate. Protein N(pi)-phospho-L-histidine + D-Mannose <=> Protein histidine + D-Mannose 6-phosphate (R02630, EC 2.7.1.191). Catalysed by mannose PTS system EIIA component: BP1500.
- L-Fuculose 1-phosphate => (S)-Lactaldehyde + Glycerone phosphate. L-Fuculose 1-phosphate <=> Glycerone phosphate + (S)-Lactaldehyde (R02262, EC 4.1.2.17). Catalysed by L-fuculose-phosphate aldolase: BP2662.
